Organism: Rattus norvegicus
Category: Metabolic

## Description
A triglyceride (TG, triacylglycerol, TAG, or triacylglyceride) is an ester derived from glycerol and three fatty acids. Triglycerides are the main constituents of body fat in humans and other animals, as well as vegetable fat. They are also present in the blood to enable the bidirectional transference of adipose fat and blood glucose from the liver, and are a major component of human skin oils (Wikipedia). De novo biosynthesis of triglycerides is also known as the phosphatidic acid pathway, and it is mainly associated with the liver and adipose tissue. All membrane-localized enzymes are coloured dark green in the image. First, dihydroxyacetone phosphate (or glycerone phosphate) from glycolysis is used by the cytosolic enzyme glycerol-3-phosphate dehydrogenase [NAD(+)] to synthesize sn-glycerol 3-phosphate. Second, the mitochondrial outer membrane enzyme glycerol-3-phosphate acyltransferase esterifies an acyl-group to the sn-1 position of sn-glycerol 3-phosphate to form 1-acyl-sn-glycerol 3-phosphate (lysophosphatidic acid or LPA). The next three steps are localized to the endoplasmic reticulum membrane. The enzyme 1-acyl-sn-glycerol-3-phosphate acyltransferase converts LPA into phosphatidic acid (1,2-diacyl-sn-glycerol 3-phosphate) by esterifying an acyl-group to the sn-2 position of the glycerol backbone. Next, magnesium-dependent phosphatidate phosphatase catalyzes the conversion of phosphatidic acid into diacylglycerol. Last, the enzyme diacylglycerol O-acyltransferase synthesizes triacylglycerol from diacylglycerol and a fatty acyl-CoA.

## Proteins
Glycerol-3-phosphate dehydrogenase [NAD(+)] (Gpd1l, D3ZAP9); Glycerol-3-phosphate acyltransferase 2, mitochondrial (Gpat2, D3ZI76); 1-acylglycerol-3-phosphate O-acyltransferase 1; Lipin 2; Diacylglycerol O-acyltransferase 1 (Dgat1, Q9ERM3)

## Metabolites
Coenzyme A; DG(20:4(8Z,11Z,14Z,17Z)/22:5(4Z,7Z,10Z,13Z,16Z)/0:0); Dihydroxyacetone phosphate; Docosahexaenoyl-CoA; Eicosatetraenoyl-CoA; Glycerol 3-phosphate; Hydrogen Ion; LPA(20:4(8Z,11Z,14Z,17Z)/0:0); NAD; NADH; Osbondoyl-CoA; PA(20:4(8Z,11Z,14Z,17Z)/22:5(4Z,7Z,10Z,13Z,16Z)); Phosphate; TG(20:4(8Z,11Z,14Z,17Z)/22:5(4Z,7Z,10Z,13Z,16Z)/22:6(4Z,7Z,10Z,13Z,16Z,19Z)); Water

## Reactions and transport
1. NADH + Dihydroxyacetone phosphate + Hydrogen Ion => NAD + Glycerol 3-phosphate; catalyst: Glycerol-3-phosphate dehydrogenase [NAD(+)], cytoplasmic (Gpd1l)
2. Eicosatetraenoyl-CoA + Glycerol 3-phosphate => Coenzyme A + LPA(20:4(8Z,11Z,14Z,17Z)/0:0); catalyst: Glycerol-3-phosphate acyltransferase 2, mitochondrial (Gpat2)
3. Transport: LPA(20:4(8Z,11Z,14Z,17Z)/0:0) [Mitochondrial Outer Membrane] => LPA(20:4(8Z,11Z,14Z,17Z)/0:0) [Endoplasmic Reticulum Membrane]
4. Osbondoyl-CoA + LPA(20:4(8Z,11Z,14Z,17Z)/0:0) => Coenzyme A + PA(20:4(8Z,11Z,14Z,17Z)/22:5(4Z,7Z,10Z,13Z,16Z)); catalyst: 1-acylglycerol-3-phosphate O-acyltransferase 1
5. Water + PA(20:4(8Z,11Z,14Z,17Z)/22:5(4Z,7Z,10Z,13Z,16Z)) => DG(20:4(8Z,11Z,14Z,17Z)/22:5(4Z,7Z,10Z,13Z,16Z)/0:0) + Phosphate; catalyst: Lipin 2
6. Docosahexaenoyl-CoA + DG(20:4(8Z,11Z,14Z,17Z)/22:5(4Z,7Z,10Z,13Z,16Z)/0:0) => Coenzyme A + TG(20:4(8Z,11Z,14Z,17Z)/22:5(4Z,7Z,10Z,13Z,16Z)/22:6(4Z,7Z,10Z,13Z,16Z,19Z)); catalyst: Diacylglycerol O-acyltransferase (Dgat1)

## Linked pathways
Glycolysis via Dihydroxyacetone phosphate

Pathway: De Novo Triacylglycerol Biosynthesis TG(20:4(8Z,11Z,14Z,17Z)/22:5(4Z,7Z,10Z,13Z,16Z)/22:6(4Z,7Z,10Z,13Z,16Z,19Z)) (SMP0092192, PW093213)